Oxidative phosphorylation in Homo sapiens
Subsystem of Generic genome-scale metabolic model of Homo sapiens (QuantitativeBiology/ai-hackathon-humangem), a genome-scale metabolic model of Homo sapiens. It holds 10 reactions and 101 genes.

reaction | equation | compartment | EC | gene rule | PMID
MAR03975: diphosphate phosphohydrolase | H2O + PPi → H+ + 2 Pi | endoplasmic reticulum | 3.6.1.1 | LHPP or PPA2 or PRUNE1 or PPA1 | 10542310, 16300924
MAR03977: diphosphate phosphohydrolase | H2O + PPi → H+ + 2 Pi | cytosol | 3.6.1.1 | LHPP or PPA2 or PRUNE1 or PPA1 | 10542310, 16300924
MAR03979: diphosphate phosphohydrolase | H2O + PPi → H+ + 2 Pi | peroxisome | 3.6.1.1 | LHPP or PPA2 or PRUNE1 or PPA1 | 10542310, 16300924
MAR06911: electron-transferring-flavoprotein dehydrogenase (ubiquinone) | FADH2 + ubiquinone ⇌ FAD + ubiquinol | mitochondria | 1.5.5.1 | ETFB and ETFA and ETFDH | 34428349
MAR06912: diphosphate phosphohydrolase | H2O + PPi → H+ + 2 Pi | mitochondria | 3.6.1.1 | LHPP or PPA2 or PRUNE1 or PPA1 | 10542310, 16300924
MAR06916: ATP phosphohydrolase | ADP [mitochondria] + 3 H+ [inner mitochondria] + Pi [mitochondria] → ATP [mitochondria] + 2 H+ [mitochondria] + H2O [mitochondria] | several | 7.1.2.2 | ATP5F1D and ATP5F1B and ATP5PB and ATP5F1E and ATP5MC2 and ATP5F1A and ATP5MC3 and ATP5PF and ATP5MJ and ATP5MC1 and ATP5F1C and ATP5MG and ATP5PD and ATP5ME and ATP5MK and MT-ATP6 and MT-ATP8 and ATP5MF and ATP5PO and ATP5MGL and ATP5F1EP2 | 2687158
MAR06921: NADH:ubiquinone oxidoreductase | 5 H+ [mitochondria] + NADH [mitochondria] + ubiquinone [mitochondria] → 4 H+ [inner mitochondria] + NAD+ [mitochondria] + ubiquinol [mitochondria] | several | 7.1.1.2 | NDUFAB1 and NDUFS1 and NDUFB4 and NDUFB2 and NDUFB7 and NDUFC1 and NDUFS8 and NDUFS7 and NDUFB3 and NDUFA8 and NDUFA1 and NDUFA5 and NDUFA10 and NDUFA2 and NDUFB5 and NDUFA9 and NDUFB10 and NDUFS6 and NDUFB11 and NDUFB9 and NDUFC2 and NDUFS2 and NDUFV3 and NDUFS4 and NDUFB6 and NDUFB8 and NDUFV1 and NDUFS5 and NDUFA3 and NDUFA11 and NDUFV2 and NDUFB1 and NDUFA12 and NDUFA6 and NDUFA13 and COXFA4 and MT-ND6 and MT-ND2 and MT-ND5 and MT-ND3 and MT-ND4 and MT-ND1 and MT-ND4L and NDUFS3 and NDUFA7 | 27626371, 12611891
MAR06914: ferrocytochrome-c:oxygen oxidoreductase | 4 ferrocytochrome C [mitochondria] + 8 H+ [mitochondria] + O2 [mitochondria] → 4 ferricytochrome C [mitochondria] + 4 H+ [inner mitochondria] + 2 H2O [mitochondria] | several | 7.1.1.9 | MT-CO1 and MT-CO2 and MT-CO3 and (COX4I1 or COX4I2) and COX5A and COX5B and (COX6A1 or COX6A2) and (COX6B1 or COX6B2) and COX6C and (COX7A1 or COX7A2) and COX7B and COX7B2 and COX7C and COX8A and COXFA4 | 3030416
MAR06918: ubiquinol:ferricytochrome-c oxidoreductase | 2 ferricytochrome C [mitochondria] + 2 H+ [mitochondria] + ubiquinol [mitochondria] → 2 ferrocytochrome C [mitochondria] + 4 H+ [inner mitochondria] + ubiquinone [mitochondria] | several | 7.1.1.8 | UQCRC1 and UQCR11 and UQCRC2 and UQCRB and UQCRQ and UQCRFS1 and UQCRH and CYC1 and UQCR10 and MT-CYB | 459885
MAR13081: CYOOm3i | 4 ferrocytochrome C [mitochondria] + 7.92 H+ [mitochondria] + O2 [mitochondria] → 4 ferricytochrome C [mitochondria] + 4 H+ [inner mitochondria] + 1.96 H2O [mitochondria] + 0.02 O2- [mitochondria] | several | 7.1.1.9 | MT-CO1 and MT-CO2 and MT-CO3 and (COX4I1 or COX4I2) and COX5A and COX5B and (COX6A1 or COX6A2) and (COX6B1 or COX6B2) and COX6C and (COX7A1 or COX7A2) and COX7B and COX7B2 and COX7C and COX8A and COXFA4 | - Closed in the default model.

Genes: LHPP, PPA2, PRUNE1, PPA1, ETFB, ETFA, ETFDH, MT-CO1, MT-CO2, MT-CO3, COX4I1, COX4I2, COX5A, COX5B, COX6A1, COX6A2, COX6B1, COX6B2, COX6C, COX7A1, COX7A2, COX7B, COX7B2, COX7C, COX8A, COXFA4, ATP5F1D, ATP5F1B, ATP5PB, ATP5F1E, ATP5MC2, ATP5F1A, ATP5MC3, ATP5PF, ATP5MJ, ATP5MC1, ATP5F1C, ATP5MG, ATP5PD, ATP5ME, ATP5MK, MT-ATP6, MT-ATP8, ATP5MF, ATP5PO, ATP5MGL, ATP5F1EP2, UQCRC1, UQCR11, UQCRC2, UQCRB, UQCRQ, UQCRFS1, UQCRH, CYC1, UQCR10, MT-CYB, NDUFAB1, NDUFS1, NDUFB4, NDUFB2, NDUFB7, NDUFC1, NDUFS8, NDUFS7, NDUFB3, NDUFA8, NDUFA1, NDUFA5, NDUFA10, NDUFA2, NDUFB5, NDUFA9, NDUFB10, NDUFS6, NDUFB11, NDUFB9, NDUFC2, NDUFS2, NDUFV3, NDUFS4, NDUFB6, NDUFB8, NDUFV1, NDUFS5, NDUFA3, NDUFA11, NDUFV2, NDUFB1, NDUFA12, NDUFA6, NDUFA13, MT-ND6, MT-ND2, MT-ND5, MT-ND3, MT-ND4, MT-ND1, MT-ND4L, NDUFS3, NDUFA7